Cardiolipin Biosynthesis CL(15:0/17:0/21:0/a-25:0) (SMP0279379)

Organism: Mus musculus
Category: Metabolite Pathway / Metabolic

Description
Cardiolipin (CL) is an important component of the inner mitochondrial membrane where it constitutes about 20% of the total lipid composition. It is essential for the optimal function of numerous enzymes that are involved in mitochondrial energy metabolism (Wikipedia). Cardiolipin biosynthesis occurs mainly in the mitochondria, but there also exists an alternative synthesis route for CDP-diacylglycerol that takes place in the endoplasmic reticulum. This second route may supplement this pathway. All membrane-localized enzymes are coloured dark green in the image. First, dihydroxyacetone phosphate (or glycerone phosphate) from glycolysis is used by the cytosolic enzyme glycerol-3-phosphate dehydrogenase [NAD(+)] to synthesize sn-glycerol 3-phosphate. Second, the mitochondrial outer membrane enzyme glycerol-3-phosphate acyltransferase esterifies an acyl-group to the sn-1 position of sn-glycerol 3-phosphate to form 1-acyl-sn-glycerol 3-phosphate (lysophosphatidic acid or LPA). Third, the enzyme 1-acyl-sn-glycerol-3-phosphate acyltransferase converts LPA into phosphatidic acid (PA or 1,2-diacyl-sn-glycerol 3-phosphate) by esterifying an acyl-group to the sn-2 position of the glycerol backbone. PA is then transferred to the inner mitochondrial membrane to continue cardiolipin synthesis. Fourth, magnesium-dependent phosphatidate cytidylyltransferase catalyzes the conversion of PA into CDP-diacylglycerol. Fifth, CDP-diacylglycerol--glycerol-3-phosphate 3-phosphatidyltransferase synthesizes phosphatidylglycerophosphate (PGP). Sixth, phosphatidylglycerophosphatase and protein-tyrosine phosphatase dephosphorylates PGP to form phosphatidylglycerol (PG). Last, cardiolipin synthase catalyzes the synthesis of cardiolipin by transferring a phosphatidyl group from a second CDP-diacylglycerol to PG. It requires a divalent metal cation cofactor.

References
PMID 3027100, PMID 3755721, PMID 3015943, PMID 1721057, PMID 16682971, PMID 16141072